2775506928_genes (wtscott31/megasphaera-mjr8396c-gem): 4,5-dichlorocatechol degradation
Organism: an organism or community that the file does not name
3 reactions and 2 genes.

reaction | equation | compartment | EC | gene rule | PMID
rxn02141_c0: 3-oxoadipate:NAD+ oxidoreductase | H+ + NADH + Maleylacetate -> NAD + 3-Oxoadipate | cytosol | 1.3.1.32 | 2776383028 or 2776383276 | -
rxn02142_c0: 3-oxoadipate:NADP+ oxidoreductase | H+ + NADPH + Maleylacetate -> NADP + 3-Oxoadipate | cytosol | 1.3.1.32 | 2776383028 or 2776383276 | -
rxn16086_c0: maleylacetate reductase | H+ + NADH + 5-Methylmaleylacetate -> NAD + 2-Methyl-3-oxoadipate | cytosol | 1.3.1.32 | 2776383028 or 2776383276 | -

Genes: 2776383028, 2776383276